Porphyrin and chlorophyll metabolism in Corynebacterium glutamicum ATCC 13032
Subsystem of Corynebacterium glutamicum ATCC 13032 (ModelSEED/ProjectNotebooks), a genome-scale metabolic model of Corynebacterium glutamicum ATCC 13032. It holds 28 reactions and 20 genes.
The model file names no subsystems; reactions are grouped by the subsystem or pathway that their identifiers have in BiGG, VMH, KEGG or MetaCyc, so a group may be only a fragment of its pathway.

reaction | equation | compartment | EC | gene rule | PMID
rxn07588 | Cobalt-precorrin 6B + S-Adenosyl-L-methionine <=> Cobalt-precorrin 7 + S-Adenosyl-homocysteine + H+ | cytosol | 2.1.1.-, 2.1.1.132 | peg_1789 | -
rxn07589 | S-Adenosyl-L-methionine + Cobalt-precorrin 7 <=> CO2 + Cobalt-precorrin 8 + S-Adenosyl-homocysteine | cytosol | 2.1.1.196 | peg_1789 | -
rxn03491: S-Adenosyl-L-methionine:1-precorrin-6Y C5,15-methyltransferase | 2 S-Adenosyl-L-methionine + Precorrin 6B <=> CO2 + Precorrin 8 + 2 S-Adenosyl-homocysteine + 2 H+ | cytosol | 2.1.1.132 | peg_1789 | -
rxn02287: S-Adenosyl-L-methionine:uroporphyrin-III C-methyltransferase | 2 S-Adenosyl-L-methionine + UroporphyrinogenIII <=> Precorrin 2 + 2 S-Adenosyl-homocysteine + 2 H+ | cytosol | 2.1.1.107 | peg_1484 or peg_462 | -
rxn02774: S-Adenosyl-L-methionine:uroporphyrin-III C-methyltransferase | NAD + Precorrin 2 <=> NADH + Sirohydrochlorin + H+ | cytosol | 1.3.1.76 | peg_1484 or peg_462 | -
rxn04045: sirohydrochlorin cobalt-lyase | Sirohydrochlorin + 2 H+ + Co2+ <=> Cobalt-precorrin 2 | cytosol | 4.99.1.3 | peg_1895 | -
rxn01629: (S)-4-Amino-5-oxopentanoate 4,5-aminomutase | 5-Aminolevulinate <=> L-Glutamate1-semialdehyde | cytosol | 5.4.3.8 | peg_470 | -
rxn06591: L-glutamate-semialdehyde: NADP+ | NADPH + H+ + L-Glutamyl-tRNA-Glu <=> L-Glutamate1-semialdehyde + NADP + tRNA-Glu | cytosol | 1.2.1.70 | peg_450 | -
rxn06937: L-Glutamate:tRNA(Glu) ligase (AMP-forming) | L-Glutamate + tRNA-Glu + ATP + H+ => PPi + AMP + L-Glutamyl-tRNA-Glu | cytosol | 6.1.1.17, 6.1.1.24 | peg_1243 | -
rxn05029: ATP:cobinamide Cobeta-adenosyltransferase | Cobinamide + ATP <=> Adenosyl cobinamide + Triphosphate | cytosol | 2.5.1.17 | peg_1401 | -
rxn03535: ATP:cob(I)yrinic acid-a,c-diamide Cobeta-adenosyltransferase | ATP + Cob(I)yrinate diamide <=> Triphosphate + Adenosyl cobyrinate diamide | cytosol | 2.5.1.17 | peg_1401 | -
rxn08194: cob(I)alamin adenosyltransferase | ATP + Cbl <=> Calomide + Triphosphate | cytosol | 2.5.1.17 | peg_1401 | -
rxn03538: Adenosylcobalamin 5'-phosphate synthase | alpha-Ribazole + Adenosylcobinamide-GDP <=> Calomide + GMP | cytosol | 2.7.8.26 | peg_2053 | -
rxn03536: Adenosyl cobinamide kinase | Adenosyl cobinamide + ATP <=> Adenosyl cobinamide phosphate + H+ + ADP | cytosol | 2.7.1.156 | peg_2051 | -
rxn03537: Adenosyl cobinamide phosphate guanyltransferase | Adenosyl cobinamide phosphate + H+ + GTP <=> PPi + Adenosylcobinamide-GDP | cytosol | 2.7.7.62 | peg_2051 | -
rxn04413 | Adenosyl cobinamide + GTP <=> Adenosyl cobinamide phosphate + GDP + H+ | cytosol | 2.7.1.156 | peg_2051 | -
rxn00029: 5-Aminolevulinate hydro-lyase(adding 5-aminolevulinate and | 2 5-Aminolevulinate => H+ + Porphobilinogen + 2 H2O | cytosol | 4.2.1.24 | peg_464 | -
rxn00060: Porphobilinogen ammonia-lyase (polymerizing) | 4 Porphobilinogen + H2O => 4 NH3 + Hydroxymethylbilane | cytosol | 2.5.1.61, 4.3.1.8 | peg_451 | -
rxn02264: Hydroxymethylbilane hydro-lyase(cyclizing) | Hydroxymethylbilane <=> UroporphyrinogenIII + H2O | cytosol | 4.2.1.75 | peg_462 | -
rxn02288: Uroporphyrinogen-III carboxy-lyase | UroporphyrinogenIII + 4 H+ <=> CoproporphyrinogenIII + 4 CO2 | cytosol | 4.1.1.37 | peg_468 | -
rxn02303: Coproporphyrinogen:oxygen oxidoreductase(decarboxylating) | CoproporphyrinogenIII + O2 + 2 H+ <=> ProtoporphyrinogenIX + 2 CO2 + 2 H2O | cytosol | 1.3.3.3 | GAP | -
rxn02304: Protoporphyrinogen-IX:oxygen oxidoreductase | 2 ProtoporphyrinogenIX + 3 O2 <=> 2 Protoporphyrin + 6 H2O | cytosol | 1.3.3.4 | peg_469 | -
rxn00224: Protoporphyrin ferro-lyase | Protoporphyrin + Fe2+ <=> 2 H+ + Heme | cytosol | 4.99.1.1 | peg_1936 | -
rxn08707: Heme O synthase | Farnesyldiphosphate + H2O + Heme <=> PPi + hemeO | cytosol | 2.5.1.- | peg_2009 | -
rxn00056: Fe(II):oxygen oxidoreductase | 4 Fe2+ + O2 + 4 H+ <=> 2 H2O + 4 fe3 | cytosol | 1.16.3.1 | peg_2897 | -
rxn02897: Nicotinate-nucleotide:dimethylbenzimidazole | Dimethylbenzimidazole + Nicotinate ribonucleotide <=> Niacin + H+ + alpha-Ribazole 5'-phosphate | cytosol | 2.4.2.21 | peg_2052 | -
rxn03150: alpha-ribazole 5-phosphate phosphatase | H2O + alpha-Ribazole 5'-phosphate => Phosphate + alpha-Ribazole + H+ | cytosol | 3.1.3.73 | INITIAL | -
rxn03384: Uroporphyrinogen I carboxy-lyase | UroporphyrinogenI + 4 H+ <=> 4 CO2 + CoproporphyrinogenI | cytosol | 4.1.1.37 | peg_468 | -

Genes: peg_1789, peg_1895, peg_470, peg_1243, peg_1484, peg_462, GAP, peg_469, peg_2009, peg_1401, peg_450, peg_2053, peg_2051, peg_464, peg_2897, peg_2052, peg_1936, peg_468, INITIAL, peg_451